One subsystem of AGORA2 Acinetobacter calcoaceticus ANC 3811, a genome-scale metabolic model of Acinetobacter calcoaceticus ANC 3811, version 2.01: 30 reactions and 32 genes.

1. 4-amino-4-deoxychorismate synthase, EC 2.6.1.85
   chorismate + L-glutamine => 4-amino-4-deoxychorismate + L-glutamate  (cytosol)
   Genes: 1217690.3.2428_22.peg or 1217690.3.525_21.peg
   MetaNetX MNXR30623

2. 4-aminobenzoate synthase, EC 4.1.3.38
   4-amino-4-deoxychorismate => 4-Aminobenzoate + H+ + Pyruvate  (cytosol)
   Genes: 1217690.3.389.peg
   MetaNetX MNXR467

3. dihydropteroate synthase, EC 2.5.1.15
   2-Amino-4-hydroxy-6-hydroxymethyl-7,8-dihydropteridine + 4-Aminobenzoate => Dihydropteroate + H2O  (cytosol)
   Genes: F935_RS01380 or WP_016137263.1
   MetaNetX MNXR1587

4. dihydrofolate synthase, EC 6.3.2.12
   ATP + Dihydropteroate + L-glutamate => ADP + 7,8-Dihydrofolate + H+ + phosphate  (cytosol)
   Genes: 1217690.3.178_11_19.peg
   MetaNetX MNXR32670

5. dihydrofolate reductase, EC 1.5.1.3
   7,8-Dihydrofolate + NADP+ <=> Folate + NADPH  (cytosol)
   Genes: F935_RS13015
   MetaNetX MNXR2269

6. Dihydrofolate Reductase, EC 1.5.1.3
   7,8-Dihydrofolate + H+ + NADPH <=> NADP+ + 5,6,7,8-Tetrahydrofolate  (cytosol)
   Genes: 1217690.3.1111_12.peg or 1217690.3.2601_12.peg
   Rhea 15012; KEGG R00939; MetaNetX MNXR97401

7. 5-Formyltetrahydrofolate:L-glutamate N-formiminotransferase
   5-formyltetrahydrofolate(2-) + L-glutamate <=> H+ + N-Formyl-L-glutamate + 5,6,7,8-Tetrahydrofolate  (cytosol)
   Genes: F935_RS15530 or WP_016139750.1

8. TetrahydrofolateL-glutamate gamma-ligase (ADP-forming), EC 6.3.2.17
   ATP + L-glutamate + 5,6,7,8-Tetrahydrofolate => ADP + H+ + phosphate + Tetrahydrofolyl-[Glu](2)  (cytosol)
   Genes: 1217690.3.178_11_19.peg
   MetaNetX MNXR82872

9. Glutamate formiminotransferase (EC 2.1.2.5) @ Glutamate formyltransferase
   5-Formiminotetrahydrofolate + L-glutamate <=> N-Formimidoyl-L-glutamate + H+ + 5,6,7,8-Tetrahydrofolate  (cytosol)
   Genes: F935_RS15530 or WP_016139750.1
   MetaNetX MNXR32839

10. Glycine Cleavage System, EC 2.1.2.10
   Glycine + NAD+ + 5,6,7,8-Tetrahydrofolate => CO2 + 5,10-Methylenetetrahydrofolate + NADH + Ammonium  (cytosol)
   Genes: WP_016137332.1 or F935_RS01785
   MetaNetX MNXR83036

11. methylenetetrahydrofolate reductase NADPH2, EC 1.5.1.20
   5-Methyltetrahydrofolate + NADP+ <=> 2 H+ + 5,10-Methylenetetrahydrofolate + NADPH  (cytosol)
   Genes: F935_RS02780 or F935_RS05965
   MetaNetX MNXR3645

12. Methylenetetrahydrofolate Dehydrogenase (NADP), EC 1.5.1.5
   5,10-Methylenetetrahydrofolate + NADP+ <=> 5,10-Methenyltetrahydrofolate + NADPH  (cytosol)
   Genes: F935_RS01415 and F935_RS01415
   Rhea 22815; KEGG R01220; MetaNetX MNXR101749

13. aminomethyltransferase
   5-formyltetrahydrofolate(2-) + H+ <=> H2O + 5,10-Methenyltetrahydrofolate  (cytosol)
   Genes: WP_016137332.1 or F935_RS01785
   MetaNetX MNXR2272

14. Methenyltetrahydrofolate Cyclohydrolase, EC 3.5.4.9
   H2O + 5,10-Methenyltetrahydrofolate <=> 10-Formyltetrahydrofolate + H+  (cytosol)
   Genes: F935_RS01415 and F935_RS01415
   Rhea 23703; KEGG R01655; MetaNetX MNXR101748

15. Folylpolyglutamate Synthetase (10Fthf), EC 6.3.2.17
   10-Formyltetrahydrofolate + ATP + 4 L-glutamate => 10-formyltetrahydrofolate-[Glu](5) + ADP + 3 H2O + H+ + phosphate  (cytosol)
   Genes: F935_RS00915 and F935_RS00915
   MetaNetX MNXR81305

16. formyltetrahydrofolate deformylase, EC 3.5.1.10
   10-Formyltetrahydrofolate + H2O => Formate + H+ + 5,6,7,8-Tetrahydrofolate  (cytosol)
   Genes: WP_016139339.1 or F935_RS13050
   MetaNetX MNXR2317

17. Formate:dihydrofolate ligase (ADP-forming)
   ATP + 7,8-Dihydrofolate + Formate <=> 10-Formyldihydrofolate + ADP + phosphate  (cytosol)
   Genes: WP_035366002.1

18. rxn03005
   N2-Formyl-N1-(5-phospho-D-ribosyl)glycinamide + 2 H+ + 5,6,7,8-Tetrahydrofolate <=> N1-(5-Phospho-D-ribosyl)glycinamide + H2O + 5,10-Methenyltetrahydrofolate  (cytosol)
   Genes: WP_016137332.1 or F935_RS01785

19. dihydropteroate synthase, EC 2.5.1.15
   2-Amino-4-hydroxy-6-hydroxymethyl-7,8-dihydropteridine diphosphate + 4-Aminobenzoate => Dihydropteroate + Diphosphate  (cytosol)
   Genes: 1217690.3.268.peg
   MetaNetX MNXR69004

20. alkaline phosphatase (Dihydroneopterin), EC 3.1.3.1
   7,8-dihydroneopterin 3-triphosphate(4-) + 3 H2O => Dihydroneopterin + 2 H+ + 3 phosphate  (cytosol)
   Genes: F935_RS12985
   MetaNetX MNXR603

21. dihydroneopterin aldolase, EC 4.1.2.25
   Dihydroneopterin => 2-Amino-4-hydroxy-6-hydroxymethyl-7,8-dihydropteridine + glycolaldehyde  (cytosol)
   Genes: 1217690.3.774_7.peg
   MetaNetX MNXR1567

22. 2-amino-4-hydroxy-6-hydroxymethyldihydropteridine diphosphokinase, EC 2.7.6.3
   2-Amino-4-hydroxy-6-hydroxymethyl-7,8-dihydropteridine + ATP => 2-Amino-4-hydroxy-6-hydroxymethyl-7,8-dihydropteridine diphosphate + AMP + H+  (cytosol)
   Genes: 1217690.3.2478.peg or 1217690.3.775.peg
   MetaNetX MNXR55638

23. Meso-diaminopimelate D-dehydrogenase, EC 1.4.1.16
   meso-2,6-Diaminoheptanedioate + H2O + NADP+ <=> H+ + L-2-Amino-6-oxopimelate + NADPH + Ammonium  (cytosol)
   Genes: 1217690.3.316.peg
   MetaNetX MNXR93769

24. Dihydroneopterin triphosphate pyrophosphatase, EC 3.6.1.-
   7,8-dihydroneopterin 3-triphosphate(4-) + H2O => Dihydroneopterin monophosphate + H+ + Diphosphate  (cytosol)
   MetaNetX MNXR1717

25. Dihydroneopterin monophosphate dephosphorylase, EC 3.6.1.-
   Dihydroneopterin monophosphate + H2O => Dihydroneopterin + phosphate  (cytosol)
   MetaNetX MNXR1716

26. 5-Formethyltetrahydrofolate Cyclo-Ligase, EC 6.3.3.2
   5-formyltetrahydrofolate(2-) + ATP => ADP + 5,10-Methenyltetrahydrofolate + phosphate  (cytosol)
   Genes: (F935_RS10355 or WP_016138888.1) or (WP_016137754.1 or WP_016137779.1 or WP_016140107.1)
   Rhea 10491; KEGG R02301; MetaNetX MNXR99668

27. GTP 7, 8-8, 9-Dihydrolase, EC 3.5.4.16
   GTP + H2O => Formamidopyrimidine nucleoside triphosphate  (cytosol)
   Genes: F935_RS02665
   MetaNetX MNXR2834

28. Formamidopyrimidine Nucleoside Triphosphate 7, 8-8, 9-Dihydrolase, EC 3.5.4.16
   Formamidopyrimidine nucleoside triphosphate + H2O => 2,5-Diaminopyrimidine nucleoside triphosphate + Formate + H+  (cytosol)
   Genes: F935_RS02665
   MetaNetX MNXR85297

29. GTP 7, 8-8, 9-Dihydrolase, EC 3.5.4.16
   2,5-Diaminopyrimidine nucleoside triphosphate => 2,5-Diamino-6-(5-triphosphoryl-3,4-trihydroxy-2-oxopentyl)- amino-4-oxopyrimidine  (cytosol)
   Genes: F935_RS02665
   MetaNetX MNXR74388

30. 2-Amino-4-Hydroxy-6- (Erythro-1, 2, 3-Trihydroxypropyl) Dihydropteridine Triphosphate 7, 8-8, 9-Dihydrolase, EC 3.5.4.16
   7,8-dihydroneopterin 3-triphosphate(4-) + H2O => 2,5-Diamino-6-(5-triphosphoryl-3,4-trihydroxy-2-oxopentyl)- amino-4-oxopyrimidine  (cytosol)
   Genes: F935_RS02665
   MetaNetX MNXR74304

Genes: F935_RS15530, WP_016139750.1, 1217690.3.389.peg, 1217690.3.2428_22.peg, 1217690.3.525_21.peg, F935_RS12985, 1217690.3.316.peg, F935_RS13015, 1217690.3.1111_12.peg, 1217690.3.2601_12.peg, 1217690.3.178_11_19.peg, 1217690.3.774_7.peg, F935_RS01380, WP_016137263.1, WP_035366002.1, 1217690.3.268.peg, WP_016137332.1, F935_RS01785, F935_RS00915, F935_RS10355, WP_016138888.1, WP_016137754.1, WP_016137779.1, WP_016140107.1, WP_016139339.1, F935_RS13050, 1217690.3.2478.peg, 1217690.3.775.peg, F935_RS02780, F935_RS05965, F935_RS01415, F935_RS02665

Subsystem: Folate metabolism